AGORA2 Escherichia coli KTE113: Phenylalanine metabolism
Organism: Escherichia coli KTE113
20 reactions and 27 genes.

reaction | equation | compartment | EC | gene rule | PMID
3-deoxy-D-arabino-heptulosonate 7-phosphate synthetase | D-Erythrose 4-phosphate + H2O + Phosphoenolpyruvate → 2-Dehydro-3-deoxy-D-arabino-heptonate 7-phosphate + phosphate | cytosol | 4.1.2.15 | unknown gene and (WIE_RS18215 or WIE_RS08865 or WIE_RS13660) and unknown gene | -
3-dehydroquinate synthase | 2-Dehydro-3-deoxy-D-arabino-heptonate 7-phosphate → 3-Dehydroquinate + phosphate | cytosol | 4.2.3.4 | WP_000439850.1 or WIE_RS04940 | -
3-dehydroquinate dehydratase, irreversible | 3-Dehydroquinate → 3-Dehydroshikimate + H2O | cytosol | 4.2.1.10 | WIE_RS13720 | -
shikimate dehydrogenase | 3-Dehydroshikimate + H+ + NADPH ⇌ NADP+ + Shikimate | cytosol | 1.1.1.25 | WIE_RS05455 or WIE_RS13725 or WP_000038463.1 or WP_000451230.1 or WP_000383457.1 | -
shikimate:NAD+ 3-oxidoreductase | NAD+ + Shikimate ⇌ 3-Dehydroshikimate + H+ + NADH | cytosol | - | WP_000383457.1 | -
shikimate kinase | ATP + Shikimate → ADP + H+ + Shikimate 5-phosphate | cytosol | 2.7.1.71 | 1169377.3.3859_1.peg | -
3-phosphoshikimate 1-carboxyvinyltransferase | Phosphoenolpyruvate + Shikimate 5-phosphate ⇌ 5-O-(1-Carboxyvinyl)-3-phosphoshikimate + phosphate | cytosol | 2.5.1.19 | 1169377.3.1322_6.peg | -
chorismate synthase | 5-O-(1-Carboxyvinyl)-3-phosphoshikimate → chorismate + phosphate | cytosol | 4.2.3.5 | 1169377.3.2758.peg | -
chorismate mutase | chorismate → Prephenate | cytosol | 5.4.99.5 | 1169377.3.3040_10_13.peg or 1169377.3.3041_10_23.peg or 1169377.3.761_10.peg | -
L-arogenate aminotransferase | L-Arogenate + 2-Oxoglutarate ⇌ L-glutamate + Prephenate | cytosol | - | WP_001297164.1 or WIE_RS06455 | -
Phenylalanine Transaminase | 2-Oxoglutarate + L-phenylalanine ⇌ L-glutamate + keto-phenylpyruvate | cytosol | 2.6.1.1, 2.6.1.42, 2.6.1.5, 2.6.1.57, 2.6.1.58, 2.6.1.9 | 1169377.3.1342_16_21.peg or 1169377.3.1342_16_21.peg or 1169377.3.1437_21.peg or 1169377.3.210_21.peg or 1169377.3.2443_20.peg or 1169377.3.4592_16.peg | -
Phenylpyruvate:Oxygen Oxidoreductase (Hydroxylating, Decarboxylating) | O2 + keto-phenylpyruvate → 2-Hydroxyphenylacetate + CO2 | cytosol | 1.13.11.27 | WIE_RS22935 or WIE_RS22935 | -
L-arogenate:2-oxoglutarate aminotransferase | L-Arogenate + Oxaloacetate ⇌ L-aspartate + Prephenate | cytosol | 2.6.1.57 | 1169377.3.1342_16_21.peg or 1169377.3.1342_16_21.peg or 1169377.3.1437_21.peg or 1169377.3.210_21.peg or 1169377.3.2443_20.peg or 1169377.3.4592_16.peg | -
prephenate dehydratase | H+ + Prephenate → CO2 + H2O + keto-phenylpyruvate | cytosol | 4.2.1.51 | 1169377.3.3040_10_13.peg | -
L-quinate:NADP+ 3-oxidoreductase | NADP+ + Quinate ⇌ 3-Dehydroquinate + H+ + NADPH | cytosol | - | WP_000383457.1 | -
Quinate:NAD+ 5-oxidoreductase | NAD+ + Quinate ⇌ 3-Dehydroquinate + H+ + NADH | cytosol | - | WP_000383457.1 | -
Phenylacetate Coenzyme A Ligase | ATP + CoA + phenylacetate → AMP + phenylacetyl-CoA(4-) + Diphosphate | cytosol | 6.2.1.30 | - | -
predicted multicomponent oxygenase/reductase subunit for phenylacetic acid degradation | H2O + O2 + phenylacetyl-CoA(4-) → cis-dihydrodiol derivative of phenylacetyl-CoA | cytosol | 1.14.13.149 | - | -
Beta-ketoadipyl-CoA thiolase | CoA + cis-dihydrodiol derivative of phenylacetyl-CoA + H2O → Acetyl-CoA + 3-hydroxyadipyl-CoA | cytosol | 2.3.1.16 | - | -
L-Phenylalanine Carboxy-Lyase | H+ + L-phenylalanine → CO2 + 2-phenylethanamine | cytosol | 4.1.1.28, 4.1.1.53 | WP_001005579.1 or WIE_RS01955 | -